Gut microbiome atlas model msp_0436: Lysine degradation
Organism: Blautia obeum (metagenomic species pangenome msp_0436)
3 reactions.
The model file names no subsystems; reactions are grouped by the subsystem or pathway that their identifiers have in BiGG, VMH, KEGG or MetaCyc, so a group may be only a fragment of its pathway.

reaction | equation | compartment | EC | gene rule | PMID
L-Lysine carboxy-lyase | L-Lysine + H+ -> CO2 + Cadaverine | cytosol | 4.1.1.18 | - | -
Butanoyl-CoA:acetoacetate CoA-transferase | Butyryl-CoA + Acetoacetate <-> Butyrate + Acetoacetyl-CoA | cytosol | 2.8.3.9 | - | -
4-Trimethylammoniobutanal:NAD+ 1-oxidoreductase | H2O + NAD + 4-Trimethylammoniobutanal -> NADH + 2 H+ + gamma-butyrobetaine | cytosol | 1.2.1.3, 1.2.1.47 | - | -